One subsystem of lane122s000541_shovill (franciscozorrilla/soil_auxo), a genome-scale metabolic model of an organism or community that the file does not name: 5 reactions and 2 genes.
The model file names no subsystems; reactions are grouped by the subsystem or pathway that their identifiers have in BiGG, VMH, KEGG or MetaCyc, so a group may be only a fragment of its pathway.

1. Catechol 1,2-dioxygenase;, EC 1.13.11.1
   Catechol + O2 -> Cis,cis-Muconate + 2 H+  (cytosol)
   Rhea 23852, 23853; KEGG R00817; MetaNetX MNXR96458

2. Muconate cycloisomerase, EC 5.5.1.1
   Cis,cis-Muconate + H+ <-> Mucolactone  (cytosol)
   Genes: contig00013_51
   Rhea 10640, 10641; KEGG R03959; MetaNetX MNXR101764

3. Mucolactone isomerase, EC 5.3.3.4
   Mucolactone <-> 5-Oxo-4,5-dihydrofuran-2-acetate  (cytosol)
   Rhea 31123, 31124; KEGG R04260; MetaNetX MNXR101766

4. 3-oxoadipate enol-lactone hydrolase, EC 3.1.1.24
   5-Oxo-4,5-dihydrofuran-2-acetate + H2O -> 3-Oxoadipate + H+  (cytosol)
   Genes: contig00012_81
   Rhea 10184, 10185; KEGG R02991; MetaNetX MNXR102247

5. 3-oxoadipate CoA-transferase, EC 2.8.3.6
   3-Oxoadipate + Succinyl-CoA -> 3-Oxoadipyl-CoA + Succinate  (cytosol)
   Rhea 12048, 12049; KEGG R02990; MetaNetX MNXR94940

Subsystem: Aromatic Compounds Degradation, B Ketoadipate pathway